A KEGG organism pathway
Organism: Chlamydia trachomatis RC-F/69 (Prokaryotes > Bacteria > Chlamydiota > Chlamydia)
Projected from a reference pathway through KEGG orthologs, so not all of it need apply to this organism.

Reactions:
4-Methyl-2-oxopentanoate + Thiamin diphosphate => 3-Methyl-1-hydroxybutyl-ThPP. 4-Methyl-2-oxopentanoate + Thiamin diphosphate <=> 3-Methyl-1-hydroxybutyl-ThPP + CO2 (R07601, EC 1.2.4.4). Catalysed by 2-oxoisovalerate dehydrogenase E1 component: CTRC69_01790.
3-Methyl-1-hydroxybutyl-ThPP + Enzyme N6-(lipoyl)lysine <=> [Dihydrolipoyllysine-residue (2-methylpropanoyl)transferase] S-(3-methylbutanoyl)dihydrolipoyllysine + Thiamin diphosphate (R07602, EC 1.2.4.4). Catalysed by 2-oxoisovalerate dehydrogenase E1 component: CTRC69_01790.
Enzyme N6-(dihydrolipoyl)lysine => Enzyme N6-(lipoyl)lysine. Enzyme N6-(dihydrolipoyl)lysine + NAD+ <=> Enzyme N6-(lipoyl)lysine + NADH + H+ (R07618, EC 1.8.1.4). Catalysed by dihydrolipoyl dehydrogenase: CTRC69_02955.
L-Leucine <=> 4-Methyl-2-oxopentanoate. L-Leucine + H2O + NAD+ <=> 4-Methyl-2-oxopentanoate + Ammonia + NADH + H+ (R01088, EC 1.4.1.9). Catalysed by leucine dehydrogenase: CTRC69_04125.
3-Methyl-2-oxobutanoic acid + Thiamin diphosphate => 2-Methyl-1-hydroxypropyl-ThPP. 3-Methyl-2-oxobutanoic acid + Thiamin diphosphate <=> 2-Methyl-1-hydroxypropyl-ThPP + CO2 (R07599, EC 1.2.4.4). Catalysed by 2-oxoisovalerate dehydrogenase E1 component: CTRC69_01790.
2-Methyl-1-hydroxypropyl-ThPP + Enzyme N6-(lipoyl)lysine <=> [Dihydrolipoyllysine-residue (2-methylpropanoyl)transferase] S-(2-methylpropanoyl)dihydrolipoyllysine + Thiamin diphosphate (R07600, EC 1.2.4.4). Catalysed by 2-oxoisovalerate dehydrogenase E1 component: CTRC69_01790.
(S)-3-Methyl-2-oxopentanoic acid + Thiamin diphosphate => 2-Methyl-1-hydroxybutyl-ThPP. (S)-3-Methyl-2-oxopentanoic acid + Thiamin diphosphate <=> 2-Methyl-1-hydroxybutyl-ThPP + CO2 (R07603, EC 1.2.4.4). Catalysed by 2-oxoisovalerate dehydrogenase E1 component: CTRC69_01790.
Enzyme N6-(lipoyl)lysine + 2-Methyl-1-hydroxybutyl-ThPP => [Dihydrolipoyllysine-residue (2-methylpropanoyl)transferase] S-(2-methylbutanoyl)dihydrolipoyllysine + Thiamin diphosphate. 2-Methyl-1-hydroxybutyl-ThPP + Enzyme N6-(lipoyl)lysine <=> [Dihydrolipoyllysine-residue (2-methylpropanoyl)transferase] S-(2-methylbutanoyl)dihydrolipoyllysine + Thiamin diphosphate (R07604, EC 1.2.4.4). Catalysed by 2-oxoisovalerate dehydrogenase E1 component: CTRC69_01790.
L-Valine <=> 3-Methyl-2-oxobutanoic acid. L-Valine + H2O + NAD+ <=> 3-Methyl-2-oxobutanoic acid + Ammonia + NADH + H+ (R01434, EC 1.4.1.9). Catalysed by leucine dehydrogenase: CTRC69_04125.

Name of this pathway: Valine, leucine and isoleucine degradation - Chlamydia trachomatis RC-F/69
KEGG pathway ctcf00280
Class: Metabolism > Amino acid metabolism
